Pathway: Metabolic pathways - Methylocystis rosea (part 2 of 8)
KEGG pathway mros01100
Organism: Methylocystis rosea (Prokaryotes > Bacteria > Alphaproteobacteria > Methylocystis)
Genes are placed on KEGG's reference pathway by orthology. The organism may not use every step.

Leucine degradation, leucine => acetoacetate + acetyl-CoA (module M00036, complete in this genome)
Step 7: 3-Methylglutaconyl-CoA <=> (S)-3-Hydroxy-3-methylglutaryl-CoA. (S)-3-Hydroxy-3-methylglutaryl-CoA <=> 3-Methylglutaconyl-CoA + H2O (R02085, EC 4.2.1.18). Catalysed by methylglutaconyl-CoA hydratase: EHO51_11195.
Step 8: (S)-3-Hydroxy-3-methylglutaryl-CoA <=> Acetoacetate. (S)-3-Hydroxy-3-methylglutaryl-CoA <=> Acetyl-CoA + Acetoacetate (R01360, EC 4.1.3.4). Catalysed by hydroxymethylglutaryl-CoA lyase: EHO51_11185.

Gluconeogenesis, oxaloacetate => fructose-6P (module M00003, complete in this genome)
Step 1: Oxaloacetate <=> Phosphoenolpyruvate. ATP + Oxaloacetate <=> ADP + Phosphoenolpyruvate + CO2 (R00341, EC 4.1.1.49). Catalysed by phosphoenolpyruvate carboxykinase (ATP): EHO51_11210.
Step 2: Phosphoenolpyruvate <=> 2-Phospho-D-glycerate. Reaction R00658 (EHO51_02625, EHO51_18360), as in step 5 of module M00346.
Step 3: 2-Phospho-D-glycerate <=> 3-Phospho-D-glycerate (R01518, EC 5.4.2.11). Catalysed by 2,3-bisphosphoglycerate-dependent phosphoglycerate mutase: EHO51_06510; 2,3-bisphosphoglycerate-dependent phosphoglycerate mutase: EHO51_15090.
Step 4: 3-Phospho-D-glycerate <=> 3-Phospho-D-glyceroyl phosphate. ATP + 3-Phospho-D-glycerate <=> ADP + 3-Phospho-D-glyceroyl phosphate (R01512, EC 2.7.2.3). Catalysed by phosphoglycerate kinase: EHO51_14050.
Step 5: 3-Phospho-D-glyceroyl phosphate <=> D-Glyceraldehyde 3-phosphate. D-Glyceraldehyde 3-phosphate + Orthophosphate + NAD+ <=> 3-Phospho-D-glyceroyl phosphate + NADH + H+ (R01061, EC 1.2.1.12). Catalysed by glyceraldehyde 3-phosphate dehydrogenase (phosphorylating): gap (EHO51_14055).
Step 6: D-Glyceraldehyde 3-phosphate <=> Glycerone phosphate (R01015, EC 5.3.1.1). Catalysed by triosephosphate isomerase (TIM): EHO51_08705.
Step 7: Glycerone phosphate + D-Glyceraldehyde 3-phosphate <=> D-Fructose 1,6-bisphosphate. D-Fructose 1,6-bisphosphate <=> Glycerone phosphate + D-Glyceraldehyde 3-phosphate (R01068, EC 4.1.2.13). Catalysed by fructose-bisphosphate aldolase, class II: EHO51_00055; fructose-bisphosphate aldolase, class I: EHO51_18675.
Step 8: D-Fructose 1,6-bisphosphate <=> D-Fructose 6-phosphate. D-Fructose 1,6-bisphosphate + H2O <=> D-Fructose 6-phosphate + Orthophosphate (R00762, EC 3.1.3.11). Catalysed by fructose-1,6-bisphosphatase II / sedoheptulose-1,7-bisphosphatase: glpX (EHO51_07230).

PreQ1 biosynthesis, GTP => 7-Aminomethyl-7-deazaguanine (module M00988, complete in this genome)
Step 1: GTP <=> Formamidopyrimidine nucleoside triphosphate. GTP + H2O <=> Formamidopyrimidine nucleoside triphosphate (R00428, EC 3.5.4.16). Catalysed by GTP cyclohydrolase IA: folE (EHO51_04895), folE (EHO51_13350), folE (EHO51_20015).
Step 2: Formamidopyrimidine nucleoside triphosphate <=> 2,5-Diaminopyrimidine nucleoside triphosphate. Formamidopyrimidine nucleoside triphosphate + H2O <=> 2,5-Diaminopyrimidine nucleoside triphosphate + Formate (R05046, EC 3.5.4.16). Catalysed by GTP cyclohydrolase IA: folE.
Step 3: 2,5-Diaminopyrimidine nucleoside triphosphate <=> 2,5-Diamino-6-(5'-triphosphoryl-3',4'-trihydroxy-2'-oxopentyl)-amino-4-oxopyrimidine (R05048, EC 3.5.4.16). Catalysed by GTP cyclohydrolase IA: folE.
Step 4: 2,5-Diamino-6-(5'-triphosphoryl-3',4'-trihydroxy-2'-oxopentyl)-amino-4-oxopyrimidine <=> 7,8-Dihydroneopterin 3'-triphosphate. 7,8-Dihydroneopterin 3'-triphosphate + H2O <=> 2,5-Diamino-6-(5'-triphosphoryl-3',4'-trihydroxy-2'-oxopentyl)-amino-4-oxopyrimidine (R04639, EC 3.5.4.16). Catalysed by GTP cyclohydrolase IA: folE.
Step 5: 7,8-Dihydroneopterin 3'-triphosphate <=> 6-Carboxy-5,6,7,8-tetrahydropterin. 7,8-Dihydroneopterin 3'-triphosphate + H2O <=> 6-Carboxy-5,6,7,8-tetrahydropterin + Acetaldehyde + Triphosphate (R09959, EC 4.1.2.50). Catalysed by 6-pyruvoyltetrahydropterin/6-carboxytetrahydropterin synthase: EHO51_14150.
Step 6: 6-Carboxy-5,6,7,8-tetrahydropterin <=> 7-Carboxy-7-carbaguanine. 6-Carboxy-5,6,7,8-tetrahydropterin <=> 7-Carboxy-7-carbaguanine + Ammonia (R10002, EC 4.3.99.3). Catalysed by 7-carboxy-7-deazaguanine synthase: queE (EHO51_14155).
Step 7: 7-Carboxy-7-carbaguanine <=> 7-Cyano-7-carbaguanine. 2 ATP + Ammonia + 7-Carboxy-7-carbaguanine <=> 2 AMP + 2 Diphosphate + 7-Cyano-7-carbaguanine (R09978, EC 6.3.4.20). Catalysed by 7-cyano-7-deazaguanine synthase: queC (EHO51_02685).
Step 8: 7-Cyano-7-carbaguanine <=> 7-Aminomethyl-7-carbaguanine. 7-Aminomethyl-7-carbaguanine + 2 NADP+ <=> 7-Cyano-7-carbaguanine + 2 NADPH + 2 H+ (R07605, EC 1.7.1.13). Catalysed by 7-cyano-7-deazaguanine reductase: queF (EHO51_02635).

Shikimate pathway, phosphoenolpyruvate + erythrose-4P => chorismate (module M00022, complete in this genome)
Step 1: Phosphoenolpyruvate + D-Erythrose 4-phosphate <=> 2-Dehydro-3-deoxy-D-arabino-heptonate 7-phosphate. Phosphoenolpyruvate + D-Erythrose 4-phosphate + H2O <=> 2-Dehydro-3-deoxy-D-arabino-heptonate 7-phosphate + Orthophosphate (R01826, EC 2.5.1.54). Catalysed by 3-deoxy-7-phosphoheptulonate synthase: EHO51_12330.
Step 2: 2-Dehydro-3-deoxy-D-arabino-heptonate 7-phosphate <=> 3-Dehydroquinate. 2-Dehydro-3-deoxy-D-arabino-heptonate 7-phosphate <=> 3-Dehydroquinate + Orthophosphate (R03083, EC 4.2.3.4). Catalysed by shikimate kinase / 3-dehydroquinate synthase: EHO51_15595.
Step 3: 3-Dehydroquinate <=> 3-Dehydroshikimate. 3-Dehydroquinate <=> 3-Dehydroshikimate + H2O (R03084, EC 4.2.1.10). Catalysed by 3-dehydroquinate dehydratase II: aroQ (EHO51_04280).
Step 4: 3-Dehydroshikimate <=> Shikimate. Shikimate + NADP+ <=> 3-Dehydroshikimate + NADPH + H+ (R02413, EC 1.1.1.25). Catalysed by shikimate dehydrogenase: EHO51_11730.
Step 5: Shikimate <=> Shikimate 3-phosphate. ATP + Shikimate <=> ADP + Shikimate 3-phosphate (R02412, EC 2.7.1.71). Catalysed by shikimate kinase / 3-dehydroquinate synthase: EHO51_15595.
Step 6: Shikimate 3-phosphate <=> 5-O-(1-Carboxyvinyl)-3-phosphoshikimate. Phosphoenolpyruvate + Shikimate 3-phosphate <=> Orthophosphate + 5-O-(1-Carboxyvinyl)-3-phosphoshikimate (R03460, EC 2.5.1.19). Catalysed by 3-phosphoshikimate 1-carboxyvinyltransferase: aroA (EHO51_07725).
Step 7: 5-O-(1-Carboxyvinyl)-3-phosphoshikimate <=> Chorismate. 5-O-(1-Carboxyvinyl)-3-phosphoshikimate <=> Chorismate + Orthophosphate (R01714, EC 4.2.3.5). Catalysed by chorismate synthase: EHO51_09670.

UDP-MurNAc biosynthesis, Fru-6P => UDP-MurNAc (module M00995, complete in this genome)
Step 1: D-Fructose 6-phosphate <=> D-Glucosamine 6-phosphate. L-Glutamine + D-Fructose 6-phosphate <=> L-Glutamate + D-Glucosamine 6-phosphate (R00768, EC 2.6.1.16). Catalysed by glutamine---fructose-6-phosphate transaminase (isomerizing): glmS (EHO51_09505), EHO51_17365.
Step 2: D-Glucosamine 6-phosphate <=> alpha-D-Glucosamine 1-phosphate. alpha-D-Glucosamine 1-phosphate <=> D-Glucosamine 6-phosphate (R02060, EC 5.4.2.10). Catalysed by phosphoglucosamine mutase: EHO51_07845.
Step 3: alpha-D-Glucosamine 1-phosphate <=> N-Acetyl-alpha-D-glucosamine 1-phosphate. Acetyl-CoA + alpha-D-Glucosamine 1-phosphate <=> CoA + N-Acetyl-alpha-D-glucosamine 1-phosphate (R05332, EC 2.3.1.157). Catalysed by bifunctional UDP-N-acetylglucosamine pyrophosphorylase / glucosamine-1-phosphate N-acetyltransferase: glmU (EHO51_09520).
Step 4: N-Acetyl-alpha-D-glucosamine 1-phosphate <=> UDP-N-acetyl-alpha-D-glucosamine. UTP + N-Acetyl-alpha-D-glucosamine 1-phosphate <=> Diphosphate + UDP-N-acetyl-alpha-D-glucosamine (R00416, EC 2.7.7.23). Catalysed by bifunctional UDP-N-acetylglucosamine pyrophosphorylase / glucosamine-1-phosphate N-acetyltransferase: glmU.
Step 5: UDP-N-acetyl-alpha-D-glucosamine <=> UDP-N-acetyl-3-(1-carboxyvinyl)-D-glucosamine. Phosphoenolpyruvate + UDP-N-acetyl-alpha-D-glucosamine <=> UDP-N-acetyl-3-(1-carboxyvinyl)-D-glucosamine + Orthophosphate (R00660, EC 2.5.1.7). Catalysed by UDP-N-acetylglucosamine 1-carboxyvinyltransferase: murA (EHO51_11610).
Step 6: UDP-N-acetyl-3-(1-carboxyvinyl)-D-glucosamine <=> UDP-N-acetylmuramate. UDP-N-acetylmuramate + NAD+ <=> UDP-N-acetyl-3-(1-carboxyvinyl)-D-glucosamine + NADH + H+ (R03191, EC 1.3.1.98). Catalysed by UDP-N-acetylmuramate dehydrogenase: murB (EHO51_09370). Alternatively: UDP-N-acetylmuramate + NADP+ <=> UDP-N-acetyl-3-(1-carboxyvinyl)-D-glucosamine + NADPH + H+ (R03192, EC 1.3.1.98). Catalysed by UDP-N-acetylmuramate dehydrogenase: murB.

Tryptophan biosynthesis, chorismate => tryptophan (module M00023, complete in this genome)
Step 1: Chorismate <=> Anthranilate. Chorismate + Ammonia <=> Anthranilate + Pyruvate + H2O (R00985, EC 4.1.3.27). Catalysed by anthranilate synthase component I: trpE (EHO51_08750); anthranilate synthase component II: EHO51_08770. Alternatively: Chorismate + L-Glutamine <=> Anthranilate + Pyruvate + L-Glutamate (R00986, EC 4.1.3.27). Catalysed by anthranilate synthase component I: trpE; anthranilate synthase component II: EHO51_08770.
Step 2: Anthranilate <=> N-(5-Phospho-D-ribosyl)anthranilate. N-(5-Phospho-D-ribosyl)anthranilate + Diphosphate <=> Anthranilate + 5-Phospho-alpha-D-ribose 1-diphosphate (R01073, EC 2.4.2.18). Catalysed by anthranilate phosphoribosyltransferase: trpD (EHO51_08775).
Step 3: N-(5-Phospho-D-ribosyl)anthranilate <=> 1-(2-Carboxyphenylamino)-1-deoxy-D-ribulose 5-phosphate (R03509, EC 5.3.1.24). Catalysed by phosphoribosylanthranilate isomerase: EHO51_14855.
Step 4: 1-(2-Carboxyphenylamino)-1-deoxy-D-ribulose 5-phosphate <=> Indoleglycerol phosphate. 1-(2-Carboxyphenylamino)-1-deoxy-D-ribulose 5-phosphate <=> Indoleglycerol phosphate + CO2 + H2O (R03508, EC 4.1.1.48). Catalysed by indole-3-glycerol phosphate synthase: trpC (EHO51_08780).
Step 5: Indoleglycerol phosphate <=> L-Tryptophan. L-Serine + Indoleglycerol phosphate <=> L-Tryptophan + D-Glyceraldehyde 3-phosphate + H2O (R02722, EC 4.2.1.20). Catalysed by tryptophan synthase alpha chain: EHO51_11385; tryptophan synthase beta chain: trpB (EHO51_14860).

Ornithine biosynthesis, glutamate => ornithine (module M00028, complete in this genome)
Step 1: L-Glutamate <=> N-Acetyl-L-glutamate. Acetyl-CoA + L-Glutamate <=> CoA + N-Acetyl-L-glutamate (R00259, EC 2.3.1.1). Catalysed by glutamate N-acetyltransferase / amino-acid N-acetyltransferase: argJ (EHO51_02430).
Step 2: N-Acetyl-L-glutamate <=> N-Acetyl-L-glutamate 5-phosphate. ATP + N-Acetyl-L-glutamate <=> ADP + N-Acetyl-L-glutamate 5-phosphate (R02649, EC 2.7.2.8). Catalysed by acetylglutamate kinase: argB (EHO51_01855).
Step 3: N-Acetyl-L-glutamate 5-phosphate <=> N-Acetyl-L-glutamate 5-semialdehyde. N-Acetyl-L-glutamate 5-semialdehyde + Orthophosphate + NADP+ <=> N-Acetyl-L-glutamate 5-phosphate + NADPH + H+ (R03443, EC 1.2.1.38). Catalysed by N-acetyl-gamma-glutamyl-phosphate reductase: argC (EHO51_04495).
Step 4: N-Acetyl-L-glutamate 5-semialdehyde <=> N-Acetylornithine. N-Acetylornithine + 2-Oxoglutarate <=> N-Acetyl-L-glutamate 5-semialdehyde + L-Glutamate (R02283, EC 2.6.1.11). Catalysed by acetylornithine/N-succinyldiaminopimelate aminotransferase: EHO51_13795, EHO51_16585.
Step 5: N-Acetylornithine <=> L-Ornithine. N-Acetylornithine + H2O <=> Acetate + L-Ornithine (R00669, EC 3.5.1.16). Catalysed by acetylornithine deacetylase: argE (EHO51_05745). Alternatively: N-Acetylornithine + L-Glutamate <=> L-Ornithine + N-Acetyl-L-glutamate (R02282, EC 2.3.1.35). Catalysed by glutamate N-acetyltransferase / amino-acid N-acetyltransferase: argJ.

Threonine biosynthesis, aspartate => homoserine => threonine (module M00018, complete in this genome)
Step 1: L-Aspartate <=> 4-Phospho-L-aspartate. Reaction R00480 (EHO51_06170), as in step 1 of module M00016.
Step 2: 4-Phospho-L-aspartate <=> L-Aspartate 4-semialdehyde. Reaction R02291 (EHO51_03925), as in step 2 of module M00016.
Step 3: L-Aspartate 4-semialdehyde <=> L-Homoserine. L-Homoserine + NAD+ <=> L-Aspartate 4-semialdehyde + NADH + H+ (R01773, EC 1.1.1.3). Catalysed by homoserine dehydrogenase: EHO51_07235. Alternatively: L-Homoserine + NADP+ <=> L-Aspartate 4-semialdehyde + NADPH + H+ (R01775, EC 1.1.1.3). Catalysed by homoserine dehydrogenase: EHO51_07235.
Step 4: L-Homoserine <=> O-Phospho-L-homoserine. ATP + L-Homoserine <=> ADP + O-Phospho-L-homoserine (R01771, EC 2.7.1.39). Catalysed by homoserine kinase type II: thrB (EHO51_09190).
Step 5: O-Phospho-L-homoserine <=> L-Threonine. O-Phospho-L-homoserine + H2O <=> L-Threonine + Orthophosphate (R01466, EC 4.2.3.1). Catalysed by threonine synthase: EHO51_02955.

Lycopene biosynthesis, geranylgeranyl-PP => lycopene (module M00097, complete in this genome)
Step 1: Geranylgeranyl diphosphate <=> Prephytoene diphosphate. 2 Geranylgeranyl diphosphate <=> Diphosphate + Prephytoene diphosphate (R02065, EC 2.5.1.32). Catalysed by 15-cis-phytoene synthase: EHO51_05715, EHO51_17005.
Step 2: Prephytoene diphosphate <=> 15-cis-Phytoene. Prephytoene diphosphate <=> Diphosphate + 15-cis-Phytoene (R04218, EC 2.5.1.32). Catalysed by 15-cis-phytoene synthase: EHO51_05715, EHO51_17005.
Step 3: 15-cis-Phytoene <=> 15,9'-dicis-Phytofluene. Reaction R09653. No gene is listed for this step.
Step 4: 15,9'-dicis-Phytofluene <=> 9,15,9'-tricis-zeta-Carotene. Reaction R09654. No gene is listed for this step.
Step 5: 9,15,9'-tricis-zeta-Carotene <=> 9,9'-dicis-zeta-Carotene. Reaction R09655. No gene is listed for this step.
Step 6: 9,9'-dicis-zeta-Carotene <=> 7,9,9'-tricis-Neurosporene. Reaction R09656. No gene is listed for this step.
Step 7: 7,9,9'-tricis-Neurosporene <=> 7,9,7',9'-tetracis-Lycopene. Reaction R09658. No gene is listed for this step.
Step 8: 7,9,7',9'-tetracis-Lycopene <=> Lycopene. Reaction R07512. No gene is listed for this step.
Step 9: From the product of step 2: 15-cis-Phytoene <=> all-trans-Phytofluene. 15-cis-Phytoene + Acceptor <=> all-trans-Phytofluene + Reduced acceptor (R09692, EC 1.3.99.28, 1.3.99.29, 1.3.99.31). Catalysed by phytoene desaturase: EHO51_17000.
Step 10: all-trans-Phytofluene <=> all-trans-zeta-Carotene. all-trans-Phytofluene + Acceptor <=> all-trans-zeta-Carotene + Reduced acceptor (R04787, EC 1.3.99.28, 1.3.99.29, 1.3.99.31). Catalysed by phytoene desaturase: EHO51_17000.
Step 11: all-trans-zeta-Carotene <=> all-trans-Neurosporene. all-trans-zeta-Carotene + Reduced acceptor + Oxygen <=> all-trans-Neurosporene + 2 H2O + Acceptor (R04798, EC 1.3.99.26, 1.3.99.28, 1.3.99.31). Catalysed by phytoene desaturase: EHO51_17000.
Step 12: all-trans-Neurosporene <=> Lycopene. all-trans-Neurosporene + Reduced acceptor + Oxygen <=> Lycopene + Acceptor + 2 H2O (R04800, EC 1.3.99.26, 1.3.99.31). Catalysed by phytoene desaturase: EHO51_17000.

Spirilloxanthin biosynthesis, bacteria, lycopene => spirilloxanthin (module M01039, complete in this genome)
Step 1: Lycopene <=> 1-Hydroxy-1,2-dihydrolycopene. Lycopene + H2O <=> 1-Hydroxy-1,2-dihydrolycopene (R07519, EC 4.2.1.131). Catalysed by carotenoid 1,2-hydratase: EHO51_17010.
Step 2: 1-Hydroxy-1,2-dihydrolycopene <=> 3,4-Dehydrorhodopin. 1-Hydroxy-1,2-dihydrolycopene + Acceptor <=> 3,4-Dehydrorhodopin + Reduced acceptor (R07520, EC 1.3.99.27). Catalysed by 1-hydroxycarotenoid 3,4-desaturase: crtI (EHO51_17015).
Step 3: 3,4-Dehydrorhodopin <=> Anhydrorhodovibrin. 3,4-Dehydrorhodopin + S-Adenosyl-L-methionine <=> Anhydrorhodovibrin + S-Adenosyl-L-homocysteine (R07521, EC 2.1.1.210). Catalysed by demethylspheroidene O-methyltransferase: EHO51_05530, EHO51_17025.
Step 4: Anhydrorhodovibrin <=> Rhodovibrin. Anhydrorhodovibrin + H2O <=> Rhodovibrin (R07522, EC 4.2.1.131). Catalysed by carotenoid 1,2-hydratase: EHO51_17010.
Step 5: Rhodovibrin <=> Hydroxyspirilloxanthin (R07523, EC 1.3.99.27). Catalysed by 1-hydroxycarotenoid 3,4-desaturase: crtI.
Step 6: Hydroxyspirilloxanthin <=> Spirilloxanthin. Hydroxyspirilloxanthin + S-Adenosyl-L-methionine <=> Spirilloxanthin + S-Adenosyl-L-homocysteine (R07524, EC 2.1.1.210). Catalysed by demethylspheroidene O-methyltransferase: EHO51_05530, EHO51_17025.

Ornithine-ammonia cycle (module M00978, complete in this genome)
Step 1: Ammonia <=> L-Glutamine. ATP + L-Glutamate + Ammonia <=> ADP + Orthophosphate + L-Glutamine (R00253, EC 6.3.1.2). Catalysed by glutamine synthetase: glnA (EHO51_09290).
Step 2: L-Glutamine <=> Carbamoyl phosphate. 2 ATP + L-Glutamine + HCO3- + H2O <=> 2 ADP + Orthophosphate + L-Glutamate + Carbamoyl phosphate (R00575, EC 6.3.5.5). Catalysed by carbamoyl-phosphate synthase large subunit: EHO51_07295; carbamoyl-phosphate synthase small subunit: EHO51_05425.
Step 3: Carbamoyl phosphate <=> L-Citrulline. Carbamoyl phosphate + L-Ornithine <=> Orthophosphate + L-Citrulline (R01398, EC 2.1.3.3). Catalysed by ornithine carbamoyltransferase: argF (EHO51_13790).
Step 4: L-Citrulline <=> N-(L-Arginino)succinate. ATP + L-Citrulline + L-Aspartate <=> AMP + Diphosphate + N-(L-Arginino)succinate (R01954, EC 6.3.4.5). Catalysed by argininosuccinate synthase: EHO51_10520.
Step 5: N-(L-Arginino)succinate <=> L-Arginine. N-(L-Arginino)succinate <=> Fumarate + L-Arginine (R01086, EC 4.3.2.1). Catalysed by argininosuccinate lyase: argH (EHO51_14025).
Step 6: L-Arginine <=> CO2 + Ammonia. L-Arginine + 2 H2O <=> L-Ornithine + CO2 + 2 Ammonia (R13308, EC 3.5.3.27). Catalysed by arginine dihydrolase: EHO51_02225.

Guanine ribonucleotide biosynthesis, IMP => GDP,GTP (module M00050, complete in this genome)
Step 1: IMP <=> Xanthosine 5'-phosphate. IMP + NAD+ + H2O <=> Xanthosine 5'-phosphate + NADH + H+ (R01130, EC 1.1.1.205). Catalysed by IMP dehydrogenase: guaB (EHO51_08650).
Step 2: Xanthosine 5'-phosphate <=> GMP. ATP + Xanthosine 5'-phosphate + Ammonia <=> AMP + Diphosphate + GMP (R01230, EC 6.3.5.2). Catalysed by GMP synthase (glutamine-hydrolysing): EHO51_07215. Alternatively: ATP + Xanthosine 5'-phosphate + L-Glutamine + H2O <=> AMP + Diphosphate + GMP + L-Glutamate (R01231, EC 6.3.5.2). Catalysed by GMP synthase (glutamine-hydrolysing): EHO51_07215.
Step 3: GMP <=> GDP. ATP + GMP <=> ADP + GDP (R00332, EC 2.7.4.8). Catalysed by guanylate kinase: EHO51_14510.
Step 4: GDP <=> GTP. ATP + GDP <=> ADP + GTP (R00330, EC 2.7.4.6). Catalysed by nucleoside-diphosphate kinase: EHO51_08695.

Pyrimidine ribonucleotide biosynthesis, UMP => UDP/UTP,CDP/CTP (module M00052, complete in this genome)
Step 1: UMP <=> UDP. ATP + UMP <=> ADP + UDP (R00158, EC 2.7.4.22). Catalysed by uridylate kinase: EHO51_03345.
Step 2: UDP <=> UTP. ATP + UDP <=> ADP + UTP (R00156, EC 2.7.4.6). Catalysed by nucleoside-diphosphate kinase: EHO51_08695.
Step 3: UTP <=> CTP. ATP + UTP + Ammonia <=> ADP + Orthophosphate + CTP (R00571, EC 6.3.4.2). Catalysed by CTP synthase: EHO51_13330. Alternatively: ATP + UTP + L-Glutamine + H2O <=> ADP + Orthophosphate + CTP + L-Glutamate (R00573, EC 6.3.4.2). Catalysed by CTP synthase: EHO51_13330.
Step 4: CTP <=> CDP. ATP + CDP <=> ADP + CTP (R00570, EC 2.7.4.6). Catalysed by nucleoside-diphosphate kinase: EHO51_08695.

NAD biosynthesis, aspartate => quinolinate => NAD (module M00115, complete in this genome)
Step 1: L-Aspartate <=> Iminoaspartate. L-Aspartate + Oxygen <=> Iminoaspartate + Hydrogen peroxide (R00481, EC 1.4.3.16). Catalysed by L-aspartate oxidase: EHO51_06215.
Step 2: Iminoaspartate <=> Quinolinate. Quinolinate + 2 H2O + Orthophosphate <=> Iminoaspartate + Glycerone phosphate (R04292, EC 2.5.1.72). Catalysed by quinolinate synthase: nadA (EHO51_06225).
Step 3: Quinolinate <=> Nicotinate D-ribonucleotide. Nicotinate D-ribonucleotide + Diphosphate + CO2 <=> Quinolinate + 5-Phospho-alpha-D-ribose 1-diphosphate (R03348, EC 2.4.2.19). Catalysed by nicotinate-nucleotide pyrophosphorylase (carboxylating): EHO51_06210.
Step 4: Nicotinate D-ribonucleotide <=> Deamino-NAD+. ATP + Nicotinate D-ribonucleotide <=> Diphosphate + Deamino-NAD+ (R03005, EC 2.7.7.18). Catalysed by nicotinate-nucleotide adenylyltransferase: EHO51_10420.
Step 5: Deamino-NAD+ <=> NAD+. ATP + Deamino-NAD+ + L-Glutamine + H2O <=> AMP + Diphosphate + NAD+ + L-Glutamate (R00257, EC 6.3.5.1). Catalysed by NAD+ synthase (glutamine-hydrolysing): EHO51_08060.

Coenzyme A biosynthesis, pantothenate => CoA (module M00120, complete in this genome)
Step 1: Pantothenate <=> D-4'-Phosphopantothenate. ATP + Pantothenate <=> ADP + D-4'-Phosphopantothenate (R03018, EC 2.7.1.33). Catalysed by type I pantothenate kinase: EHO51_10140.
Step 2: D-4'-Phosphopantothenate <=> (R)-4'-Phosphopantothenoyl-L-cysteine. CTP + D-4'-Phosphopantothenate + L-Cysteine <=> CMP + Diphosphate + (R)-4'-Phosphopantothenoyl-L-cysteine (R04231, EC 6.3.2.5). Catalysed by phosphopantothenoylcysteine decarboxylase / phosphopantothenate---cysteine ligase: coaBC (EHO51_05665).
Step 3: (R)-4'-Phosphopantothenoyl-L-cysteine <=> Pantetheine 4'-phosphate. (R)-4'-Phosphopantothenoyl-L-cysteine <=> Pantetheine 4'-phosphate + CO2 (R03269, EC 4.1.1.36). Catalysed by phosphopantothenoylcysteine decarboxylase / phosphopantothenate---cysteine ligase: coaBC.
Step 4: Pantetheine 4'-phosphate <=> Dephospho-CoA. ATP + Pantetheine 4'-phosphate <=> Diphosphate + Dephospho-CoA (R03035, EC 2.7.7.3). Catalysed by pantetheine-phosphate adenylyltransferase: EHO51_08310.
Step 5: Dephospho-CoA <=> CoA. ATP + Dephospho-CoA <=> ADP + CoA (R00130, EC 2.7.1.24). Catalysed by dephospho-CoA kinase: EHO51_14620.

Biotin biosynthesis, pimeloyl-ACP/CoA => biotin (module M00123, complete in this genome)
Step 1: Pimeloyl-[acyl-carrier protein] <=> 8-Amino-7-oxononanoate. Pimeloyl-[acyl-carrier protein] + L-Alanine <=> 8-Amino-7-oxononanoate + Acyl-carrier protein + CO2 (R10124, EC 2.3.1.47). Catalysed by 8-amino-7-oxononanoate synthase: EHO51_02015, EHO51_09955.
Step 2: New starting compound: Pimeloyl-CoA <=> 8-Amino-7-oxononanoate. Pimeloyl-CoA + L-Alanine <=> 8-Amino-7-oxononanoate + CoA + CO2 (R03210, EC 2.3.1.47). Catalysed by 8-amino-7-oxononanoate synthase: EHO51_02015, EHO51_09955.
Step 3: 8-Amino-7-oxononanoate <=> 7,8-Diaminononanoate. S-Adenosyl-L-methionine + 8-Amino-7-oxononanoate <=> S-Adenosyl-4-methylthio-2-oxobutanoate + 7,8-Diaminononanoate (R03231, EC 2.6.1.62). Catalysed by adenosylmethionine---8-amino-7-oxononanoate aminotransferase: EHO51_02025, EHO51_03595, EHO51_19160.
Step 4: 7,8-Diaminononanoate <=> Dethiobiotin. ATP + 7,8-Diaminononanoate + CO2 <=> ADP + Orthophosphate + Dethiobiotin (R03182, EC 6.3.3.3). Catalysed by dethiobiotin synthetase: bioD (EHO51_02020), bioD (EHO51_19175).
Step 5: Dethiobiotin <=> Biotin. Dethiobiotin + Sulfur donor + 2 S-Adenosyl-L-methionine + 2 e- + 2 H+ <=> Biotin + 2 L-Methionine + 2 5'-Deoxyadenosine (R01078, EC 2.8.1.6). Catalysed by biotin synthase: bioB (EHO51_00350).

Molybdenum cofactor biosynthesis, GTP => molybdenum cofactor (module M00880, complete in this genome)
Step 1: GTP <=> (8S)-3',8-Cyclo-7,8-dihydroguanosine 5'-triphosphate. GTP + S-Adenosyl-L-methionine + Reduced acceptor <=> (8S)-3',8-Cyclo-7,8-dihydroguanosine 5'-triphosphate + 5'-Deoxyadenosine + L-Methionine + Acceptor (R09394, EC 4.1.99.22). Catalysed by GTP 3',8-cyclase: moaA (EHO51_13250).
Step 2: (8S)-3',8-Cyclo-7,8-dihydroguanosine 5'-triphosphate <=> Precursor Z. (8S)-3',8-Cyclo-7,8-dihydroguanosine 5'-triphosphate + H2O <=> Precursor Z + Diphosphate (R11372, EC 4.6.1.17). Catalysed by cyclic pyranopterin monophosphate synthase: moaC (EHO51_08785).
Step 3: Precursor Z <=> Molybdopterin. Precursor Z + 2 Thiocarboxy-[sulfur-carrier protein] <=> Molybdopterin + 2 Sulfur-carrier protein (R09395, EC 2.8.1.12). Catalysed by molybdopterin synthase catalytic subunit: EHO51_06615.
Step 4: Molybdopterin <=> Adenylated molybdopterin. ATP + Molybdopterin <=> Diphosphate + Adenylated molybdopterin (R09726, EC 2.7.7.75). Catalysed by molybdopterin adenylyltransferase: EHO51_06500.
Step 5: Adenylated molybdopterin <=> Molybdoenzyme molybdenum cofactor. Adenylated molybdopterin + Molybdate <=> Molybdoenzyme molybdenum cofactor + AMP + H2O (R09735, EC 2.10.1.1). Catalysed by molybdopterin molybdotransferase: EHO51_08790.

Adenine ribonucleotide biosynthesis, IMP => ADP,ATP (module M00049, complete in this genome)
Step 1: IMP <=> N6-(1,2-Dicarboxyethyl)-AMP. GTP + IMP + L-Aspartate <=> GDP + Orthophosphate + N6-(1,2-Dicarboxyethyl)-AMP (R01135, EC 6.3.4.4). Catalysed by adenylosuccinate synthase: EHO51_08915.
Step 2: N6-(1,2-Dicarboxyethyl)-AMP <=> AMP. N6-(1,2-Dicarboxyethyl)-AMP <=> Fumarate + AMP (R01083, EC 4.3.2.2). Catalysed by adenylosuccinate lyase: EHO51_10075.
Step 3: AMP <=> ADP. ATP + AMP <=> 2 ADP (R00127, EC 2.7.4.3). Catalysed by adenylate kinase: EHO51_12550.
Step 4: ADP <=> ATP. ATP + NDP <=> ADP + Nucleoside triphosphate (R00331, EC 2.7.4.6). Catalysed by nucleoside-diphosphate kinase: EHO51_08695.

C1-unit interconversion, prokaryotes (module M00140, complete in this genome)
Step 1: Tetrahydrofolate <=> 5,10-Methylenetetrahydrofolate. Reaction R00945 (EHO51_05630, EHO51_08105), as in step 1 of module M00346.
Step 2: 5,10-Methylenetetrahydrofolate <=> 5,10-Methenyltetrahydrofolate. 5,10-Methylenetetrahydrofolate + NADP+ <=> 5,10-Methenyltetrahydrofolate + NADPH (R01220, EC 1.5.1.5). Catalysed by methylenetetrahydrofolate/methylenetetrahydromethanopterin dehydrogenase (NADP+): EHO51_12210.
Step 3: 5,10-Methenyltetrahydrofolate <=> 10-Formyltetrahydrofolate. 5,10-Methenyltetrahydrofolate + H2O <=> 10-Formyltetrahydrofolate + H+ (R01655, EC 3.5.4.9). Catalysed by methenyltetrahydrofolate cyclohydrolase: EHO51_12205.
Step 4: 10-Formyltetrahydrofolate <=> Tetrahydrofolate. Tetrahydrofolate + Formate + ATP <=> ADP + Orthophosphate + 10-Formyltetrahydrofolate (R00943, EC 6.3.4.3). Catalysed by formate--tetrahydrofolate ligase: EHO51_12225.

Assimilatory sulfate reduction, sulfate => H2S (module M00176, complete in this genome)
Step 1: Sulfate <=> Adenylyl sulfate. ATP + Sulfate <=> Diphosphate + Adenylyl sulfate (R00529, EC 2.7.7.4). Catalysed by bifunctional enzyme CysN/CysC: cysN (EHO51_16030); sulfate adenylyltransferase subunit 1: cysN (EHO51_09680); sulfate adenylyltransferase subunit 2: cysD (EHO51_03600), cysD (EHO51_09685), cysD (EHO51_15785), cysD (EHO51_16035), cysD (EHO51_19165).
Step 2: Adenylyl sulfate <=> 3'-Phosphoadenylyl sulfate. ATP + Adenylyl sulfate <=> ADP + 3'-Phosphoadenylyl sulfate (R00509, EC 2.7.1.25). Catalysed by bifunctional enzyme CysN/CysC: cysN.
Step 3: 3'-Phosphoadenylyl sulfate <=> Sulfite. Thioredoxin + 3'-Phosphoadenylyl sulfate <=> Thioredoxin disulfide + Sulfite + Adenosine 3',5'-bisphosphate (R02021, EC 1.8.4.8). Catalysed by phosphoadenosine phosphosulfate reductase: EHO51_09690.
Step 4: Sulfite <=> Hydrogen sulfide. Hydrogen sulfide + 3 NADP+ + 3 H2O <=> Sulfite + 3 NADPH + 3 H+ (R00858, EC 1.8.1.2). Catalysed by sulfite reductase (NADPH) flavoprotein alpha-component: EHO51_13495; sulfite reductase (NADPH) hemoprotein beta-component: EHO51_09700.

Glycine cleavage system (module M00621, complete in this genome)
Step 1: Glycine + Lipoylprotein <=> [Protein]-S8-aminomethyldihydrolipoyllysine + CO2 (R03425, EC 1.4.4.2). Catalysed by glycine cleavage system P protein (glycine dehydrogenase) subunit 1: EHO51_15055; glycine cleavage system P protein (glycine dehydrogenase) subunit 2: EHO51_15050.
Step 2: [Protein]-S8-aminomethyldihydrolipoyllysine + Tetrahydrofolate <=> Dihydrolipoylprotein + 5,10-Methylenetetrahydrofolate + Ammonia (R04125, EC 2.1.2.10). Catalysed by glycine cleavage system T protein (aminomethyltransferase): gcvT (EHO51_15065).
Step 3: Dihydrolipoylprotein <=> Lipoylprotein. Dihydrolipoylprotein + NAD+ <=> Lipoylprotein + NADH + H+ (R03815, EC 1.8.1.4). Catalysed by dihydrolipoyl dehydrogenase: EHO51_02715, lpdA.
Step 4: From the substrate of step 2: Glycine + Tetrahydrofolate <=> Ammonia + 5,10-Methylenetetrahydrofolate. Glycine + Tetrahydrofolate + NAD+ <=> 5,10-Methylenetetrahydrofolate + Ammonia + CO2 + NADH + H+ (R01221, EC 1.4.1.27). Catalysed by glycine cleavage system P protein (glycine dehydrogenase) subunit 1: EHO51_15055; glycine cleavage system P protein (glycine dehydrogenase) subunit 2: EHO51_15050; dihydrolipoyl dehydrogenase: EHO51_02715, lpdA; glycine cleavage system T protein (aminomethyltransferase): gcvT; glycine cleavage system H protein: gcvH (EHO51_15060).

Assimilatory nitrate reduction, nitrate => ammonia (module M00531, complete in this genome)
Step 1: Nitrate <=> Nitrite. Nitrite + Acceptor + H2O <=> Nitrate + Reduced acceptor (R00798, EC 1.7.99.-). Catalysed by assimilatory nitrate reductase catalytic subunit: EHO51_13490.
Step 2: Nitrite <=> Ammonia. Ammonia + 2 H2O + 6 Oxidized ferredoxin <=> Nitrite + 6 Reduced ferredoxin + 6 H+ (R00790, EC 1.7.7.1). Catalysed by ferredoxin-nitrite reductase: EHO51_13500. Alternatively: Ammonia + 3 NAD+ + 2 H2O <=> Nitrite + 3 NADH + 3 H+ (R00787, EC 1.7.1.4). Catalysed by nitrite reductase [NAD(P)H] large subunit: EHO51_13505. Alternatively: Ammonia + 3 NADP+ + 2 H2O <=> Nitrite + 3 NADPH + 3 H+ (R00789, EC 1.7.1.4). Catalysed by nitrite reductase [NAD(P)H] large subunit: EHO51_13505.

Leucine biosynthesis, 2-oxoisovalerate => 2-oxoisocaproate (module M00432, complete in this genome)
Step 1: 3-Methyl-2-oxobutanoic acid + Acetyl-CoA <=> alpha-Isopropylmalate. alpha-Isopropylmalate + CoA <=> Acetyl-CoA + 3-Methyl-2-oxobutanoic acid + H2O (R01213, EC 2.3.3.13). Catalysed by 2-isopropylmalate synthase: EHO51_04785, EHO51_14960.
Step 2: alpha-Isopropylmalate => (2R,3S)-3-Isopropylmalate. alpha-Isopropylmalate <=> 2-Isopropylmaleate + H2O (R03968, EC 4.2.1.33). Catalysed by 3-isopropylmalate/(R)-2-methylmalate dehydratase large subunit: leuC (EHO51_07535); 3-isopropylmalate/(R)-2-methylmalate dehydratase small subunit: leuD (EHO51_14435). Then: (2R,3S)-3-Isopropylmalate <=> 2-Isopropylmaleate + H2O (R04001, EC 4.2.1.33). Catalysed by 3-isopropylmalate/(R)-2-methylmalate dehydratase large subunit: leuC; 3-isopropylmalate/(R)-2-methylmalate dehydratase small subunit: leuD.
Step 3: (2R,3S)-3-Isopropylmalate <=> 4-Methyl-2-oxopentanoate. (2R,3S)-3-Isopropylmalate + NAD+ <=> (2S)-2-Isopropyl-3-oxosuccinate + NADH + H+ (R04426, EC 1.1.1.85). Catalysed by 3-isopropylmalate dehydrogenase: leuB (EHO51_13345). Then: 4-Methyl-2-oxopentanoate + CO2 <=> (2S)-2-Isopropyl-3-oxosuccinate (R01652). Non-enzymatic.

Fatty acid biosynthesis, initiation (module M00082, complete in this genome)
Step 1: Acetyl-CoA <=> Malonyl-CoA. ATP + Acetyl-CoA + HCO3- <=> ADP + Orthophosphate + Malonyl-CoA (R00742, EC 6.4.1.2). Catalysed by acetyl-CoA carboxylase, biotin carboxylase subunit: accC (EHO51_04270); acetyl-CoA carboxylase carboxyl transferase subunit alpha: EHO51_03240; acetyl-CoA carboxylase carboxyl transferase subunit beta: EHO51_11390; acetyl-CoA carboxylase biotin carboxyl carrier protein: accB (EHO51_04275).
